YH_bin_32_pep (JianfengLiu1/Biohydrogen_GEMs_iMeta): genome-scale metabolic model of an organism or community that the file does not name
File YH_bin_32_pep.xml in the GitHub repository JianfengLiu1/Biohydrogen_GEMs_iMeta.

The model has 1104 reactions, 733 metabolites and 486 genes. Metabolites by compartment: cytosol 560, extracellular space 121, periplasm 52.
The model file names no subsystems; reactions are grouped by the subsystem or pathway that their identifiers have in BiGG, VMH, KEGG or MetaCyc, so a group may be only a fragment of its pathway.

Subsystems (reactions, genes):
- Reactions with no subsystem: 128, 6
- Nucleotide Salvage Pathway: 78, 37
- Transport: 76, 67
- Cofactor and Prosthetic Group Biosynthesis: 71, 61
- Membrane Lipid Metabolism: 55, 24
- Alternate Carbon Metabolism: 39, 41
- Amino Acid Metabolism: 32, 9
- Transport, Inner Membrane: 27, 21
- Nucleotide Metabolism: 27, 7
- Purine and Pyrimidine Biosynthesis: 22, 21
- Cell Envelope Biosynthesis: 21, 21
- Tyrosine, Tryptophan, and Phenylalanine Metabolism: 21, 25
- Transport, Outer Membrane Porin: 20, 2
- Arginine and proline metabolism: 20, 16
- Oxidative Phosphorylation: 18, 17
- Pyrimidine metabolism: 18, 5
- Valine, leucine, and isoleucine metabolism: 17, 14
- Methionine Metabolism: 17, 9
- Transport, extracellular: 16, 13
- Glycolysis / Gluconeogenesis: 15, 18
- Inorganic Ion Transport and Metabolism: 13, 5
- Folate Metabolism: 13, 14
- Fatty Acid Metabolism: 12, 2
- Pentose phosphate pathway: 12, 10
- Purine metabolism: 11, 7
- ATP-driven transport: 11, 12
- Cofactor and Prosthetic Group Metabolism: 11, 8
- Lipids: 10, 10
- Glycerophospholipid metabolism: 10, 5
- Murein Biosynthesis: 10, 5
- Citric Acid Cycle: 9, 7
- Histidine metabolism: 9, 9
- Amino acids and related molecules: 9, 7
- PHAs Metabolism: 9, 1
- Murein Recycling: 8, 2
- Butanoate metabolism: 7, 5
- Pyruvate metabolism: 7, 6
- Nitrogen metabolism: 7, 7
- Cysteine Metabolism: 7, 8
- Threonine and Lysine Metabolism: 7, 7
- Valine, leucine and isoleucine degradation: 7, 10
- Lysine biosynthesis: 6, 2
- Fatty Acid Degradation: 6, 5
- Transport, Outer Membrane: 6, 1
- Metabolite Repair: 6, 1
- Glycine and Serine Metabolism: 5, 5
- Fructose and mannose metabolism: 5, 5
- Exchange and demand reactions: 5, 0
- Glutamate metabolism: 5, 6
- Central Metabolism: 4, 7
- Riboflavin metabolism: 3, 3
- Vitamins and Cofactor Biosynthesis: 3, 3
- Alanine and Aspartate Metabolism: 3, 6
- Glycerolipid metabolism: 3, 1
- Sulfur metabolism: 3, 0
- Vitamin B12 and protoheme metabolism: 3, 2
- Transport of unknown mechanism: 3, 0
- Galactose metabolism: 3, 2
- Fatty acid activation: 3, 1
- Energy Metabolism: 3, 8
- Glyoxylate and dicarboxylate metabolism: 3, 5
- Energy Production and Conversion: 3, 2
- Channel-type facilitator: 3, 6
- Stickland Reaction: 3, 1
- Nucleotides and nucleic acids: 2, 3
- Redox Metabolism: 2, 2
- Phenylalanine, tyrosine and tryptophan biosynthesis: 2, 1
- Carbohydrates and related molecules: 2, 2
- Aromatic Compound degradation: 2, 1
- Folate biosynthesis: 2, 1
- Pyrimidine catabolism: 2, 1
- Polyprenyl Metabolism: 2, 1
- TCA cycle: 2, 2
- Glyoxylate Metabolism: 2, 1
- Amino acid metabolism: Valine, Leucine and Isoleucine biosynthesis: 2, 1
- Fatty acid synthesis: 2, 5
- Biomass and maintenance functions: 2, 2
- Phosphonate and phosphate metabolism: 2, 1
- Anaplerotic Reactions: 2, 3
- Inorganic polyphosphates metabolism: 2, 1
- Aminosugar metabolism: 2, 2
- Cell Wall/Membrane/Envelope Metabolism: 2, 2
- Alternate Carbon: 1, 1
- Pantothenate and CoA biosynthesis: 1, 1
- Aromatic Acid Breakdown: 1, 1
- Aminosugars metabolism: 1, 1
- Alternate Carbon, Butanediol Metabolism: 1, 1
- Nucleotides: 1, 1
- aminophosphonate metabolism: 1, 0
- IMP Biosynthesis: 1, 1
- Ubiquinone Biosynthesis: 1, 0
- Cofactor and Prosthetic Group Biosynthesis, Pantothenate and CoA Biosynthesis: 1, 1
- Nicotinate and nicotinamide metabolism: 1, 1
- arsenate detoxification II: 1, 1
- Lysine degradation: 1, 2
- ROS Detoxification: 1, 1
- Alternate Carbon and Nitrogen source, D Amino acids Metabolism: 1, 0
- Methane metabolism: 1, 4
- Iron uptake and metabolism: 1, 0
- Glycine, serine and threonine metabolism: 1, 4
- One carbon pool by folate: 1, 2
- Hydrogen production: 1, 1
- Nitrite metabolism: 1, 1
- Fatty acid elongation: 1, 4
- Terpenoid backbone biosynthesis: 1, 1
- Methylglyoxal Metabolism: 1, 0
- Cofactor biosynthesis: Folate biosynthesis: 1, 1
- Lipid Metabolism: 1, 1
- Oxidoreduction of electron transfer metabolites: 1, 2
- NAD Metabolism: 1, 1
- Respiratory chain: 1, 1
- Other: 1, 0
- NO3 transport: 1, 0
- Glycolysis: 1, 1
- Starch and sucrose metabolism: 1, 1
- Propanoate metabolism: 1, 1
- CoA Biosynthesis: 1, 1
- Purine metabolism (De novo): 1, 1
- Phosphate and sulfur: 1, 0
- PEP-dependent transporter: 1, 0
- Thiamine metabolism: 1, 1
- Tryptophan metabolism: 1, 1
- Amino sugar and nucleotide sugar metabolism: 1, 1

Biomass reaction Biomass reaction: 0.000223 10-Formyltetrahydrofolate + 0.513689 L-Alanine + 0.000223 S-Adenosyl-L-methionine + 0.295792 L-Arginine + 0.241055 L-Asparagine + 0.241055 L-Aspartate + 54.1248 ATP + 0.005205 Calcium + 0.005205 Chloride + 0.000576 Coenzyme A + 0.0001 Co2+ + 0.133508 CTP + 0.000709 Copper + 0.09158 L-Cysteine + 0.026166 DATP + 0.027017 DCTP + 0.027017 DGTP + 0.026166 DTTP + 0.000223 Flavin adenine dinucleotide oxidized + 0.006715 Fe2+ + 0.007808 Iron (Fe3+) + 0.26316 L-Glutamine + 0.26316 L-Glutamate + 0.612638 Glycine + 0.215096 GTP + 48.6015 H2O + 0.094738 L-Histidine + 0.290529 L-Isoleucine + 0.195193 Potassium + 0.450531 L-Leucine + 0.343161 L-Lysine + 0.153686 L-Methionine + 0.008675 Magnesium + 0.000223 5,10-Methylenetetrahydrofolate + 0.000691 Manganese + 0.0001 Menaquinol 8 + 0.001831 Nicotinamide adenine dinucleotide + 0.000447 Nicotinamide adenine dinucleotide phosphate + 0.185265 L-Phenylalanine + 0.221055 L-Proline + 0.000223 Pyridoxal 5'-phosphate + 0.000223 Riboflavin C17H20N4O6 + 0.215792 L-Serine + 0.004338 Sulfate + 0.000223 5,6,7,8-Tetrahydrofolate + 0.000223 Thiamine diphosphate + 0.253687 L-Threonine + 0.056843 L-Tryptophan + 0.137896 L-Tyrosine + 0.1 Undecaprenyl-diphospho-N-acetylmuramoyl-(N-acetylglucosamine)-L-ala-D-glu-meso-2,6-diaminopimeloyl-D-ala-D-ala + 0.144104 UTP + 0.423162 L-Valine + 0.000341 Zinc => 53.95 ADP + 53.95 H+ + 53.9457 Phosphate + 0.773903 Diphosphate